bin_25_unicycler (gzampieri/coco_paper): Cofactor and Prosthetic Group Biosynthesis
Organism: an organism or community that the file does not name
80 reactions and 50 genes.
The model file names no subsystems; reactions are grouped by the subsystem or pathway that their identifiers have in BiGG, VMH, KEGG or MetaCyc, so a group may be only a fragment of its pathway.

reaction | equation | compartment | EC | gene rule | PMID
4-Hydroxy-L-threonine kinase | 4-Hydroxy-L-threonine + ATP => ADP + H+ + O-Phospho-4-hydroxy-L-threonine | cytosol | 2.7.1 | - | -
O-Phospho-4-hydroxy-L-threonine:2-oxoglutarate aminotransferase | L-Glutamate + 2-Oxo-3-hydroxy-4-phosphobutanoate <=> 2-Oxoglutarate + O-Phospho-4-hydroxy-L-threonine | cytosol | 2.6.1.52 | - | -
4-aminobenzoate synthase | 4-amino-4-deoxychorismate => 4-Aminobenzoate + H+ + Pyruvate | cytosol | 4.1.3.38 | bin_25_unicycler__2_104 | -
1-deoxy-D-xylulose 5-phosphate synthase | Glyceraldehyde 3-phosphate + H+ + Pyruvate => CO2 + 1-deoxy-D-xylulose 5-phosphate | cytosol | 2.2.1.7 | bin_25_unicycler__2_63 | -
1-deoxy-D-xylulose reductoisomerase | 1-deoxy-D-xylulose 5-phosphate + H+ + NADPH => 2-C-methyl-D-erythritol 4-phosphate + NADP+ | cytosol | 1.1.1.267 | bin_25_unicycler__3_73 | -
2-C-methyl-D-erythritol 4-phosphate cytidylyltransferase | 2-C-methyl-D-erythritol 4-phosphate + CTP + H+ => 4-(cytidine 5'-diphospho)-2-C-methyl-D-erythritol + Diphosphate | cytosol | 2.7.7.60 | bin_25_unicycler__23_9 | -
4-(cytidine 5'-diphospho)-2-C-methyl-D-erythritol kinase | 4-(cytidine 5'-diphospho)-2-C-methyl-D-erythritol + ATP => 2-phospho-4-(cytidine 5'-diphospho)-2-C-methyl-D-erythritol + ADP + H+ | cytosol | 2.7.1.148 | bin_25_unicycler__1_98 | -
2-C-methyl-D-erythritol 2,4-cyclodiphosphate synthase | 2-phospho-4-(cytidine 5'-diphospho)-2-C-methyl-D-erythritol => 2-C-methyl-D-erythritol 2,4-cyclodiphosphate + CMP | cytosol | 4.6.1.12 | bin_25_unicycler__23_8 | -
2C-methyl-D-erythritol 2,4 cyclodiphosphate dehydratase | 2-C-methyl-D-erythritol 2,4-cyclodiphosphate + NADH => 1-hydroxy-2-methyl-2-(E)-butenyl 4-diphosphate + H2O + NAD+ | cytosol | - | bin_25_unicycler__3_71 | -
1-hydroxy-2-methyl-2-(E)-butenyl 4-diphosphate reductase (dmpp) | H+ + 1-hydroxy-2-methyl-2-(E)-butenyl 4-diphosphate + NADH => Dimethylallyl diphosphate + H2O + NAD+ | cytosol | 1.17.1.2 | bin_25_unicycler__2_3 | -
Dimethylallyltranstransferase | Dimethylallyl diphosphate + Isopentenyl diphosphate => Geranyl diphosphate + Diphosphate | cytosol | 2.5.1.1 | bin_25_unicycler__2_66 | -
Geranyltranstransferase | Geranyl diphosphate + Isopentenyl diphosphate => Farnesyl diphosphate + Diphosphate | cytosol | 2.5.1.10 | bin_25_unicycler__2_66 | -
Octaprenyl pyrophosphate synthase | Farnesyl diphosphate + 5 Isopentenyl diphosphate => All-trans-Octaprenyl diphosphate + 5 Diphosphate | cytosol | 2.5.1.90 | - | -
1,4-dihydroxy-2-naphthoate octaprenyltransferase | 1,4-Dihydroxy-2-naphthoate + H+ + All-trans-Octaprenyl diphosphate => 2-Demethylmenaquinol 8 + CO2 + Diphosphate | cytosol | 2.5.1.74 | bin_25_unicycler__17_25 | -
S-adenosylmethione:2-demthylmenaquinole methyltransferase (menaquinone 8) | 2-Demethylmenaquinol 8 + S-Adenosyl-L-methionine => S-Adenosyl-L-homocysteine + H+ + Menaquinol 8 | cytosol | 2.1.1.163 | bin_25_unicycler__1_194 | -
Undecaprenyl diphosphate synthase | Farnesyl diphosphate + 8 Isopentenyl diphosphate => 8 Diphosphate + Undecaprenyl diphosphate | cytosol | 2.5.1, 2.5.1.31, 2.5.1. | bin_25_unicycler__3_75 | -
1-hydroxy-2-methyl-2-(E)-butenyl 4-diphosphate reductase (ipdp) | H+ + 1-hydroxy-2-methyl-2-(E)-butenyl 4-diphosphate + NADH => H2O + Isopentenyl diphosphate + NAD+ | cytosol | 1.17.1.2 | bin_25_unicycler__2_3 | -
Aspartate 1-decarboxylase | L-Aspartate + H+ => Beta-Alanine + CO2 | cytosol | 4.1.1.15 | bin_25_unicycler__1_179 | -
Pantothenate synthase | Beta-Alanine + ATP + (R)-Pantoate => AMP + H+ + (R)-Pantothenate + Diphosphate | cytosol | 6.3.2.1 | bin_25_unicycler__1_180 or bin_25_unicycler__2_5 | -
Pantothenate kinase | ATP + (R)-Pantothenate => D-4'-Phosphopantothenate + ADP + H+ | cytosol | 2.7.1.33 | bin_25_unicycler__1_147 | -
Phosphopantothenate-cysteine ligase | D-4'-Phosphopantothenate + CTP + L-Cysteine => N-((R)-4-Phosphopantothenoyl)-L-cysteine + CMP + H+ + Diphosphate | cytosol | 6.3.2.5 | bin_25_unicycler__10_8 | -
Phosphopantothenoylcysteine decarboxylase | N-((R)-4-Phosphopantothenoyl)-L-cysteine + H+ => CO2 + Pantetheine 4'-phosphate | cytosol | 4.1.1.36 | bin_25_unicycler__10_8 | -
Pantetheine-phosphate adenylyltransferase | ATP + H+ + Pantetheine 4'-phosphate => Dephospho-CoA + Diphosphate | cytosol | 2.7.7.3 | bin_25_unicycler__3_164 | -
Dephospho-CoA kinase | ATP + Dephospho-CoA => ADP + CoA + H+ | cytosol | 2.7.1.24 | bin_25_unicycler__5_153 | -
Biotin synthase | Dethiobiotin + 2 Sulfur <=> Biotin + Hydrogen sulfide | cytosol | 2.8.1.6 | - | -
Cobinamide adenyltransferase | ATP + Cobinamide + H+ <=> Adenosyl cobinamide + Inorganic triphosphate | cytosol | 2.5.1.17 | bin_25_unicycler__10_77 or bin_25_unicycler__13_14 | -
Cob(I)alamin adenosyltransferase | ATP + Cob(I)alamin + H+ <=> Adenosylcobalamin + Inorganic triphosphate | cytosol | 2.5.1.17 | bin_25_unicycler__10_77 or bin_25_unicycler__13_14 | -
Cobinamide adenyltransferase | ATP + Cobinamide + H2O => Adenosyl cobinamide + Phosphate + Diphosphate | cytosol | - | - | -
Cob(I)alamin adenosyltransferase | ATP + Cob(I)alamin + H2O => Adenosylcobalamin + Phosphate + Diphosphate | cytosol | 2.5.1.17 | - | -
Cyclic pyranopterin monophosphate synthase | GTP + H2O => Cyclic pyranopterin monophosphate + Diphosphate | cytosol | 4.1.99.18 | (bin_25_unicycler__5_100 and bin_25_unicycler__5_99) or (bin_25_unicycler__5_124 and bin_25_unicycler__5_99) | -
Molybdopterin synthase | Cyclic pyranopterin monophosphate + Cu2+ + 2 MoaD Protein with thiocarboxylate => 5 H+ + 2 MoaD Protein with carboxylate + Molybdopterin | cytosol | - | bin_25_unicycler__5_98 | -
Molybdopterin synthase sulfurylase | ATP + H+ + MoaD Protein with carboxylate => MoaD Protein with bound AMP + Diphosphate | cytosol | - | bin_25_unicycler__2_141 | -
MoaD sulfuration (nadh, assumed) | IscS with bound sulfur + MoaD Protein with bound AMP + NADH => AMP + IscS sulfur acceptor protein + MoaD Protein with thiocarboxylate + NAD+ | cytosol | - | bin_25_unicycler__2_124 | -
ISC Cysteine desulfuration | L-Cysteine + IscS sulfur acceptor protein => L-Alanine + IscS with bound sulfur | cytosol | - | bin_25_unicycler__2_124 | -
Alanine transaminase | L-Alanine + Pyridoxal 5'-phosphate => Pyridoxamine 5'-phosphate + Pyruvate | cytosol | - | - | -
Pyridoxamine 5'-phosphate oxidase | H2O + O2 + Pyridoxamine 5'-phosphate => Hydrogen peroxide + Ammonium + Pyridoxal 5'-phosphate | cytosol | 1.4.3.5 | bin_25_unicycler__8_13 | -
ISC [2Fe-2S] regeneration | [2Fe-1S] desulfurated iron-sulfur cluster + IscS with bound sulfur + IscU scaffold protein => 4 H+ + IscS sulfur acceptor protein + IscU with bound [2Fe-2S] cluster | cytosol | - | bin_25_unicycler__2_123 and bin_25_unicycler__2_124 | -
ISC [2Fe-2S] Synthesis II | FADH2 + 2 Fe2+ + 2 IscS with bound sulfur + IscU with bound [2Fe-2S] cluster => FAD + 6 H+ + 2 IscS sulfur acceptor protein + IscU with two bound [2Fe-2S] clusters | cytosol | - | bin_25_unicycler__2_123 and bin_25_unicycler__2_124 | -
ISC [4Fe-4S] Reduction | FADH2 + 2 H+ + IscU with two bound [2Fe-2S] clusters => FAD + IscU with bound [4Fe-4S] cluster | cytosol | - | bin_25_unicycler__2_123 or (bin_25_unicycler__2_123 and bin_25_unicycler__2_124) | -
ISC [4Fe-4S] Transfer | 4 H+ + IscU with bound [4Fe-4S] cluster => [4Fe-4S] iron-sulfur cluster + IscU scaffold protein | cytosol | - | bin_25_unicycler__2_123 or (bin_25_unicycler__2_123 and bin_25_unicycler__2_124) | -
Lipoate synthase | [4Fe-4S] iron-sulfur cluster + 2 S-Adenosyl-L-methionine + H+ + NAD+ + Octanoate (protein bound) => [2Fe-2S] iron-sulfur cluster + 2 5'-Deoxyadenosine + 2 Fe2+ + Lipoate (protein bound) + 2 L-Methionine + NADH | cytosol | - | - | -
Biotin synthase | [2Fe-2S] iron-sulfur cluster + S-Adenosyl-L-methionine + Dethiobiotin => [2Fe-1S] desulfurated iron-sulfur cluster + Biotin + 5'-Deoxyadenosine + H+ + L-Methionine | cytosol | - | - | -
SUF [2Fe-2S] regeneration | [2Fe-1S] desulfurated iron-sulfur cluster + ATP + H2O + SufBCD scaffold complex + SufSE with bound sulfur => ADP + 5 H+ + Phosphate + SufBCD with bound [2Fe-2S] cluster + SufSE sulfur acceptor complex | cytosol | - | bin_25_unicycler__1_221 | -
SUF [2Fe-2S] Transfer | 4 H+ + SufBCD with bound [2Fe-2S] cluster => [2Fe-2S] iron-sulfur cluster + SufBCD scaffold complex | cytosol | - | - | -
SUF Cysteine desulfuration | L-Cysteine + SufSE sulfur acceptor complex => L-Alanine + SufSE with bound sulfur | cytosol | - | bin_25_unicycler__1_221 | -
5'-deoxyadenosine nuclosidase | 5'-Deoxyadenosine + H2O => 5'-deoxyribose + Adenine | cytosol | - | - | -
Ferrochelatase | Fe2+ + Protoporphyrin => 2 H+ + Protoheme | cytosol | 4.99.1.1 | - | -
ISC [2Fe-2S] Transfer | 4 H+ + IscU with bound [2Fe-2S] cluster => [2Fe-2S] iron-sulfur cluster + IscU scaffold protein | cytosol | - | bin_25_unicycler__2_123 or (bin_25_unicycler__2_123 and bin_25_unicycler__2_124) | -
Molybdopterin adenylyltransferase | ATP + H+ + Molybdopterin => Adenylated molybdopterin + Diphosphate | cytosol | 2.7.7.75 | bin_25_unicycler__2_193 | -
Bis-molybdenum cofactor synthase | Molybdenum cofactor + Adenylated molybdopterin => AMP + Bis-molybdenum cofactor + Cu2+ | cytosol | - | bin_25_unicycler__5_109 or bin_25_unicycler__5_114 | -
Bis-molybdopterin guanine dinucleotide synthase (single GDP) | Bis-molybdenum cofactor + GTP + H+ => Bis-molybdopterin mono-guanine dinucleotide + Diphosphate | cytosol | - | bin_25_unicycler__5_103 or bin_25_unicycler__5_108 | -
Bis-molybdopterin guanine dinucleotide synthase | Bis-molybdopterin mono-guanine dinucleotide + GTP + H+ => Bis-molybdopterin guanine dinucleotide + Diphosphate | cytosol | - | bin_25_unicycler__5_103 or bin_25_unicycler__5_108 | -
Molybdenum cofactor synthase | 2 H+ + Molybdate + Adenylated molybdopterin => AMP + Cu2+ + H2O + Molybdenum cofactor | cytosol | - | bin_25_unicycler__5_109 or bin_25_unicycler__5_114 | -
Dihydrofolate reductase | 7,8-Dihydrofolate + H+ + NADPH <=> NADP+ + 5,6,7,8-Tetrahydrofolate | cytosol | 1.5.1.3 | - | -
Erythrose 4-phosphate dehydrogenase | D-Erythrose 4-phosphate + H2O + NAD+ <=> 4-Phospho-D-erythronate + 2 H+ + NADH | cytosol | 1.2.1.72 | bin_25_unicycler__13_37 | -
Erythronate 4-phosphate (4per) dehydrogenase | 4-Phospho-D-erythronate + NAD+ <=> H+ + NADH + 2-Oxo-3-hydroxy-4-phosphobutanoate | cytosol | 1.1.1.290 | bin_25_unicycler__6_17 | -
Glutathione oxidoreductase | Oxidized glutathione + H+ + NADPH <=> 2 Reduced glutathione + NADP+ | cytosol | 1.8.1.7 | - | -
GTP diphosphokinase | ATP + GTP => AMP + Guanosine 3'-diphosphate 5'-triphosphate + H+ | cytosol | 2.7.6.5 | bin_25_unicycler__2_148 | -
Guanosine 3'-diphosphate 5'-triphosphate 3'-diphosphatase | Guanosine 3'-diphosphate 5'-triphosphate + H2O => GTP + Diphosphate | cytosol | 3.1.7.2 | - | -
3-methyl-2-oxobutanoate hydroxymethyltransferase | 3-Methyl-2-oxobutanoate + H2O + 5,10-Methylenetetrahydrofolate => 2-Dehydropantoate + 5,6,7,8-Tetrahydrofolate | cytosol | 2.1.2.11 | bin_25_unicycler__10_26 | -
2-dehydropantoate 2-reductase | 2-Dehydropantoate + H+ + NADPH => NADP+ + (R)-Pantoate | cytosol | 1.1.1.169 | bin_25_unicycler__16_26 | -
NAD diphosphatase | H2O + NAD+ => AMP + 2 H+ + NMN | cytosol | 3.6.1.9 | bin_25_unicycler__11_50 | -
NAD kinase | ATP + NAD+ => ADP + H+ + NADP+ | cytosol | 2.7.1.23 | bin_25_unicycler__2_61 | -
NAD synthase (nh3) | ATP + Deamino-NAD+ + Ammonium => AMP + H+ + NAD+ + Diphosphate | cytosol | 6.3.1.5 | bin_25_unicycler__2_175 | -
Nicotinamidase | H2O + Nicotinamide => Nicotinate + Ammonium | cytosol | 3.5.1.19 | - | -
Naphthoate synthase | O-Succinylbenzoyl-CoA => CoA + 1,4-Dihydroxy-2-naphthoate | cytosol | 4.1.3.36 | - | -
Octanoate non-lipoylated apo domain ligase | ATP + H+ + Octanoate (n-C8:0) => AMP + Octanoate (protein bound) + Diphosphate | cytosol | - | bin_25_unicycler__1_199 | -
Riboflavin kinase | ATP + Riboflavin => ADP + FMN + H+ | cytosol | 2.7.1.26 | bin_25_unicycler__3_58 | -
FMN adenylyltransferase | ATP + FMN + H+ => FAD + Diphosphate | cytosol | 2.7.7.2 | bin_25_unicycler__3_58 | -
Thiamine kinase | ATP + Thiamin => ADP + H+ + Thiamin monophosphate | cytosol | 2.7.1.89 | bin_25_unicycler__1_131 | -
Thiamine-phosphate kinase | ATP + Thiamin monophosphate => ADP + Thiamine diphosphate | cytosol | 2.7.4.16 | - | -
Coproporphyrinogen oxidase (O2 required) | Coproporphyrinogen III + 2 H+ + O2 => 2 CO2 + 2 H2O + Protoporphyrinogen IX | cytosol | 1.3.3.3 | bin_25_unicycler__2_144 or bin_25_unicycler__4_75 | -
Protoporphyrinogen oxidase (aerobic) | 1.5 O2 + Protoporphyrinogen IX => 3 H2O + Protoporphyrin | cytosol | 1.3.3.4 | bin_25_unicycler__14_36 | -
Glutamate-1-semialdehyde aminotransferase | L-Glutamate 1-semialdehyde <=> 5-Amino-4-oxopentanoate | cytosol | 5.4.3.8 | - | -
Porphobilinogen synthase | 2 5-Amino-4-oxopentanoate => H+ + 2 H2O + Porphobilinogen | cytosol | 4.2.1.24 | - | -
Hydroxymethylbilane synthase | H2O + 4 Porphobilinogen => Hydroxymethylbilane + 4 Ammonium | cytosol | 4.3.1.8 | - | -
Uroporphyrinogen-III synthase | Hydroxymethylbilane => H2O + Uroporphyrinogen III | cytosol | 4.2.1.75 | - | -
Uroporphyrinogen decarboxylase (uroporphyrinogen III) | 4 H+ + Uroporphyrinogen III => 4 CO2 + Coproporphyrinogen III | cytosol | 4.1.1.37 | - | -
Glutamyl-tRNA reductase | L-Glutamyl-tRNA(Glu) + H+ + NADPH => L-Glutamate 1-semialdehyde + NADP+ + TRNA (Glu) | cytosol | 1.2.1.70 | - | -
Glutamyl-tRNA synthetase | ATP + L-Glutamate + TRNA (Glu) => AMP + L-Glutamyl-tRNA(Glu) + Diphosphate | cytosol | 6.1.1.24 | bin_25_unicycler__23_7 | -